One subsystem of protein (wtscott31/megasphaera-mjr8396c-gem), a genome-scale metabolic model of Bifidobacterium adolescentis: 3 reactions and 3 genes.

1. acetyl-CoA:phosphate acetyltransferase, EC 2.3.1.8
   Phosphate + Acetyl-CoA ⇌ CoA + Acetylphosphate  (cytosol)
   Genes: WP_038444392.1

2. ATP:acetate phosphotransferase, EC 2.7.2.1
   ATP + Acetate ⇌ ADP + Acetylphosphate  (cytosol)
   Genes: WP_038444274.1 or WP_038444394.1

3. ATP:propanoate phosphotransferase, EC 2.7.2.15, 2.7.2.1
   ATP + Propionate ⇌ ADP + Propionyl phosphate  (cytosol)
   Genes: WP_038444274.1 or WP_038444394.1

Subsystem: gallate degradation III (anaerobic)